AGORA2 Campylobacter jejuni subsp jejuni LMG 9879: Heme synthesis
Organism: Campylobacter jejuni subsp jejuni LMG 9879
8 reactions and 9 genes.

- Fe2+ + Protoporphyrin → 2 proton + Protoheme in the cytosol. Ferrochelatase, Cytosol, encoded by CJE120_RS00830.
- L-Glutamate 1-semialdehyde ⇌ 5-Amino-4-oxopentanoate in the cytosol. glutamate-1-semialdehyde aminotransferase (EC 5.4.3.8), encoded by CJE120_RS06175.
- 2 5-Amino-4-oxopentanoate → 2 Water + proton + Porphobilinogen in the cytosol. Porphobilinogen Synthase (EC 4.2.1.24), encoded by CJE120_RS02090.
- Water + 4 Porphobilinogen → Hydroxymethylbilane + 4 Ammonium in the cytosol. Hydroxymethylbilane Synthase (EC 2.5.1.61, 4.3.1.8), encoded by CJE120_RS03320.
- Hydroxymethylbilane → Water + Uroporphyrinogen III in the cytosol. Uroporphyrinogen-Iii Synthase (EC 4.2.1.75), encoded by (WP_002878794.1 or CJE120_RS06455) or WP_002864216.1.
- 4 proton + Uroporphyrinogen III → 4 Carbon dioxide + Coproporphyrinogen III in the cytosol. Uroporphyrinogen Decarboxylase (Uroporphyrinogen Iii) (EC 4.1.1.37), encoded by CJE120_RS08105.
- Coproporphyrinogen III + 2 proton + O2 → 2 Carbon dioxide + 2 Water + Protoporphyrinogen IX in the cytosol. Coproporphyrinogen Oxidase (O2 Required) (EC 1.3.3.3), encoded by CJE120_RS02965.
- UroporphyrinogenI + 4 proton → 4 Carbon dioxide + Coproporphyrinogen I in the cytosol. uroporphyrinogen decarboxylase (uroporphyrinogen I) (EC 4.1.1.37), encoded by CJE120_RS08105.